One subsystem of Path2Models BMID000000141954, a genome-scale metabolic model of Salmonella typhimurium (strain 4/74): 9 reactions and 16 genes.
The model assigns no subsystems; reactions are grouped by the KEGG pathway of their KEGG reaction, so a group may be only a fragment of its pathway. Arrows are two-way because the pipeline did not curate directions.

reaction | equation | compartment | EC | gene rule | PMID
ATP:D-glucose 6-phosphotransferase | H(+) + beta-D-glucose 6-phosphate(2-) + ADP <-> ATP + D-glucopyranose | intracellular | 2.7.1.1, 2.7.1.2 | STM474_2504 | -
dTDP-6-deoxy-L-talose:NADP+ 4-oxidoreductase | H(+) + dTDP-4-dehydro-6-deoxy-L-mannose(2-) + NADPH <-> NADP(+) + dTDP-6-deoxy-beta-L-mannose | intracellular | 1.1.1.133, 1.1.1.134 | STM474_2181 or MetaCyc_GH9O_932_MONOMER | -
dTDP-4-dehydro-6-deoxy-D-glucose 3,5-epimerase | dTDP-4-dehydro-6-deoxy-L-mannose(2-) <-> dTDP-4-dehydro-6-deoxy-alpha-D-glucose | intracellular | 5.1.3.13 | STM474_2179 or MetaCyc_GH9O_934_MONOMER | -
dTDPglucose 4,6-hydro-lyase | H2O + dTDP-4-dehydro-6-deoxy-alpha-D-glucose <-> dTDP-alpha-D-glucose | intracellular | 4.2.1.46 | STM474_2182 or STM474_4100 or MetaCyc_GH9O_931_MONOMER or MetaCyc_GH9O_4857_MONOMER | -
dTTP:alpha-D-glucose-1-phosphate thymidylyltransferase | H(+) + diphosphate(3-) + dTDP-alpha-D-glucose <-> H(+) + dTTP(3-) + alpha-D-glucose 1-phosphate(2-) | intracellular | 2.7.7.24, 2.7.7.33 | STM474_2180 or MetaCyc_GH9O_4858_MONOMER | -
alpha-D-Glucose 1-phosphate 1,6-phosphomutase | beta-D-glucose 6-phosphate(2-) <-> alpha-D-glucose 1-phosphate(2-) | intracellular | 5.4.2.2, 5.4.2.5 | STM474_0719 | -
myo-Inositol:NAD+ 2-oxidoreductase | H(+) + NADH(2-) + 2,4,6/3,5-pentahydroxycyclohexanone <-> myo-inositol + NAD(+) | intracellular | 1.1.1.18 | STM474_4622 or STM474_4629 | -
1D-myo-Inositol 3-phosphate phosphohydrolase | H2O + 1D-myo-inositol 3-phosphate(2-) <-> myo-inositol + phosphate | intracellular | 3.1.3.25 | STM474_2650 or MetaCyc_GH9O_383_MONOMER | -
1D-myo-inositol-3-phosphate lyase (isomerizing) | beta-D-glucose 6-phosphate(2-) <-> 1D-myo-inositol 3-phosphate(2-) | intracellular | 5.5.1.4 | - | -

Genes: STM474_2504, STM474_2650, MetaCyc_GH9O_383_MONOMER, STM474_2181, MetaCyc_GH9O_932_MONOMER, STM474_2179, MetaCyc_GH9O_934_MONOMER, STM474_2182, STM474_4100, MetaCyc_GH9O_931_MONOMER, MetaCyc_GH9O_4857_MONOMER, STM474_2180, MetaCyc_GH9O_4858_MONOMER, STM474_0719, STM474_4622, STM474_4629

Subsystem: Streptomycin biosynthesis